Cardiolipin Biosynthesis CL(22:5(7Z,10Z,13Z,16Z,19Z)/18:4(6Z,9Z,12Z,15Z)/20:5(5Z,8Z,11Z,14Z,17Z)/20:3(11Z,14Z,17Z)) (SMP0709086)

Organism: Rattus norvegicus
Category: Metabolite Pathway / Metabolic

Description:
Cardiolipin (CL) is an important component of the inner mitochondrial membrane where it constitutes about 20% of the total lipid composition. It is essential for the optimal function of numerous enzymes that are involved in mitochondrial energy metabolism (Wikipedia). Cardiolipin biosynthesis occurs mainly in the mitochondria, but there also exists an alternative synthesis route for CDP-diacylglycerol that takes place in the endoplasmic reticulum. This second route may supplement this pathway. All membrane-localized enzymes are coloured dark green in the image. First, dihydroxyacetone phosphate (or glycerone phosphate) from glycolysis is used by the cytosolic enzyme glycerol-3-phosphate dehydrogenase [NAD(+)] to synthesize sn-glycerol 3-phosphate. Second, the mitochondrial outer membrane enzyme glycerol-3-phosphate acyltransferase esterifies an acyl-group to the sn-1 position of sn-glycerol 3-phosphate to form 1-acyl-sn-glycerol 3-phosphate (lysophosphatidic acid or LPA). Third, the enzyme 1-acyl-sn-glycerol-3-phosphate acyltransferase converts LPA into phosphatidic acid (PA or 1,2-diacyl-sn-glycerol 3-phosphate) by esterifying an acyl-group to the sn-2 position of the glycerol backbone. PA is then transferred to the inner mitochondrial membrane to continue cardiolipin synthesis. Fourth, magnesium-dependent phosphatidate cytidylyltransferase catalyzes the conversion of PA into CDP-diacylglycerol. Fifth, CDP-diacylglycerol--glycerol-3-phosphate 3-phosphatidyltransferase synthesizes phosphatidylglycerophosphate (PGP). Sixth, phosphatidylglycerophosphatase and protein-tyrosine phosphatase dephosphorylates PGP to form phosphatidylglycerol (PG). Last, cardiolipin synthase catalyzes the synthesis of cardiolipin by transferring a phosphatidyl group from a second CDP-diacylglycerol to PG. It requires a divalent metal cation cofactor.

References:
PMID 15057822, PMID 22673903, PMID 15489334, PMID 15632090